Glyoxylate and dicarboxylate metabolism in Actinobacillus suis H91-0380
Subsystem of Path2Models BMID000000142809, a genome-scale metabolic model of Actinobacillus suis H91-0380. It holds 12 reactions and 15 genes.
The model assigns no subsystems; reactions are grouped by the KEGG pathway of their KEGG reaction, so a group may be only a fragment of its pathway. Arrows are two-way because the pipeline did not curate directions.

reaction | equation | compartment | EC | gene rule | PMID
isocitrate hydro-lyase (cis-aconitate-forming) | H2O + cis-aconitate(3-) <=> isocitrate(3-) | intracellular | 4.2.1.3 | ASU2_04170 | -
citrate hydro-lyase (cis-aconitate-forming) | H2O + cis-aconitate(3-) <=> citrate | intracellular | 4.2.1.3, 4.2.1.4 | ASU2_04170 | -
acetyl-CoA:oxaloacetate C-acetyltransferase (thioester-hydrolysing) | H2O + acetyl-CoA(4-) + oxaloacetate <=> H(+) + CoA + citrate | intracellular | 2.3.3.1, 2.3.3.3, 4.1.3.7 | ASU2_04450 or ASU2_04455 or ASU2_04460 | -
L-Glutamate:ammonia ligase (ADP-forming) | H(+) + L-glutamine zwitterion + ADP + phosphate <=> NH4(+) + ATP + L-glutamate | intracellular | 6.3.1.2 | ASU2_07480 | -
ATP:(R)-glycerate 3-phosphotransferase | H(+) + 3-phospho-D-glycerate + ADP <=> D-glycerate + ATP | intracellular | 2.7.1.31 | ASU2_06405 | -
(R,R)-tartrate hydro-lyase (oxaloacetate-forming) | H2O + oxaloacetate <=> L-tartrate | intracellular | 4.2.1.32, 4.2.1.81 | ASU2_10905 or ASU2_10910 | -
2-Phosphoglycolate phosphohydrolase | H2O + 2-phosphonatoglycolate(3-) <=> glycolate + phosphate | intracellular | 3.1.3.18 | ASU2_08005 | -
hydrogen-peroxide:hydrogen-peroxide oxidoreductase | 2 H2O + dioxygen <=> 2 hydrogen peroxide | intracellular | 1.11.1.21, 1.11.1.6 | ASU2_01715 | -
(S)-malate:NAD+ oxidoreductase | H(+) + NADH(2-) + oxaloacetate <=> NAD(+) + (S)-malate | intracellular | 1.1.1.299, 1.1.1.37, 1.1.1.38 | ASU2_00285 | -
Formate:NAD+ oxidoreductase | formate + NAD(+) <=> NADH(2-) + CO(2) | intracellular | 1.2.1.2 | ASU2_05270 or ASU2_05280 or ASU2_05285 | -
5,10-Methylenetetrahydrofolate:glycine hydroxymethyltransferase | (6R)-5,10-methylenetetrahydrofolate + H2O + glycine <=> L-serine + (6S)-5,6,7,8-tetrahydrofolate | intracellular | 2.1.2.1 | ASU2_01625 | -
L-Serine:glyoxylate aminotransferase | L-serine + glyoxylate <=> glycine + 3-hydroxypyruvate | intracellular | 2.6.1.45 | ASU2_01625 | -